ribitol degradation in Stanieria cyanosphaera
Subsystem of Stanieria-Cyanosphaera (paromita98/RECONSTRUCTION-OF-GENOME-SCALE-METABOLIC-MODEL), a genome-scale metabolic model of Stanieria cyanosphaera. It holds 3 reactions and 1 gene.

reaction | equation | compartment | EC | gene rule | PMID
rxn01383_c0: Ribitol:NAD+ 2-oxidoreductase | NAD + Ribitol ⇌ H+ + NADH + D-Ribulose | cytosol | 1.1.1.56 | - | -
rxn01114_c0: ATP:D-ribulose 5-phosphotransferase | ATP + D-Ribulose → H+ + ADP + D-Ribulose5-phosphate | cytosol | 2.7.1.47 | NC_019748_1_4354435_4353209 | -
rxn15276_c0: Ribitol:NAD+ 2-oxidoreductase | NAD + Ribitol ⇌ H+ + NADH + alpha-D-Ribulose | cytosol | 1.1.1.56 | - | -